Purine catabolism in Escherichia coli DEC12B
Subsystem of AGORA2 Escherichia coli DEC12B, a genome-scale metabolic model of Escherichia coli DEC12B, version 2.01. It holds 17 reactions and 25 genes.

reaction | equation | compartment | EC | gene rule | PMID
5aizc decarboxylase | 5-amino-1-(5-phospho-D-ribosyl)imidazole-4-carboxylate + H+ => 5-amino-1-(5-phospho-D-ribosyl)imidazole + CO2 | cytosol | 4.1.1.21 | (BD23_RS22180 and BD23_RS22175) or BD23_RS22180 or BD23_RS22175 | -
5-Hydroxyisourate amidohydrolase | 5-Hydroxyisourate + H2O <=> 5-Hydroxy-2-oxo-4-ureido-2,5-dihydro-1H-imidazole-5-carboxylate + H+ | cytosol | - | BD23_RS18655 or WP_000126556.1 | -
Adenosine Deaminase | Adenosine + H2O + H+ => Inosine + Ammonium | cytosol | 3.5.4.4 | BD23_RS15795 or WP_000567490.1 | -
Purine-Nucleoside Phosphorylase (Inosine) | Inosine + phosphate <=> Hypoxanthine + alpha-D-Ribose 1-phosphate | cytosol | 2.4.2.1, 2.4.2.15 | BD23_RS24795 or BD23_RS10915 or (WP_000084573.1 or WP_000224877.1) | -
Purine-Nucleoside Phosphorylase (Deoxyinosine) | Deoxyinosine + phosphate <=> 2-Deoxy-D-ribose 1-phosphate + Hypoxanthine | cytosol | 2.4.2.1, 2.4.2.4 | BD23_RS24795 or BD23_RS10915 or (WP_000224877.1 or WP_000084573.1) | -
Purine-Nucleoside Phosphorylase (Deoxyadenosine) | 2-deoxyadenosine + phosphate <=> 2-Deoxy-D-ribose 1-phosphate + Adenine | cytosol | 2.4.2.1 | BD23_RS24795 or BD23_RS10915 or (WP_000224877.1 or WP_000084573.1) | -
Purine-Nucleoside Phosphorylase (Deoxyguanosine) | Deoxyguanosine + phosphate <=> 2-Deoxy-D-ribose 1-phosphate + Guanine | cytosol | 2.4.2.1, 2.4.2.4 | BD23_RS24795 or BD23_RS10915 or (WP_000084573.1 or WP_000224877.1) | -
Guanine Deaminase | Guanine + H2O + H+ => Ammonium + Xanthine | cytosol | 3.5.4.3 | (WP_001295158.1 or BD23_RS08095) or (WP_000567490.1 or BD23_RS15795) | -
Xanthine phosphoribosyltransferase, reversible | Diphosphate + Xanthosine 5-phosphate <=> 5-Phospho-alpha-D-ribose 1-diphosphate + Xanthine | cytosol | 2.4.2.22, 2.4.2.8 | BD23_RS24135 or BD23_RS23460 or WP_001291990.1 | -
Xanthine:NAD+ Oxidoreductase | H2O + NAD+ + Xanthine => H+ + NADH + Urate | cytosol | 1.17.1.4 | BD23_RS23415 or (BD23_RS08175 and BD23_RS08170 and BD23_RS08165) | -
Purine-Nucleoside Phosphorylase (Guanosine) | Guanosine + phosphate <=> Guanine + alpha-D-Ribose 1-phosphate | cytosol | 2.4.2.1, 2.4.2.15 | BD23_RS24795 or BD23_RS10915 or (WP_000084573.1 or WP_000224877.1) | -
Purine nucleoside:orthophosphate ribosyltransferase | Nebularine + phosphate <=> Purine + alpha-D-Ribose 1-phosphate | cytosol | - | WP_000224877.1 or WP_000084573.1 | -
adenosine hydrolase | Adenosine + H2O => Adenine + D-ribose | cytosol | 3.2.2.8 | BD23_RS12000 or BD23_RS24585 | -
allantoinase | Allantoin + H2O => allantoate + H+ | cytosol | 3.5.2.5 | BD23_RS22235 | -
5-Nucleotidase (IMP) | H2O + IMP => Inosine + phosphate | cytosol | 3.1.3.5, 3.1.3.99 | BD23_RS22375 | -
ureidoglycolate dehydrogenase | NAD+ + (-)-Ureidoglycolate => H+ + NADH + Oxalureate | cytosol | 1.1.1.154 | (BD23_RS22205 or WP_000703894.1) or (WP_000703894.1 or BD23_RS22205) | -
(S)-urdglyc[c]:nad[c]P+ oxidoreductase | NADP+ + (-)-Ureidoglycolate <=> H+ + NADPH + Oxalureate | cytosol | 1.1.1.154 | (BD23_RS22205 or WP_000703894.1) or (WP_000703894.1 or BD23_RS22205) | -

Genes: BD23_RS22180, BD23_RS22175, BD23_RS18655, WP_000126556.1, BD23_RS15795, WP_000567490.1, BD23_RS12000, BD23_RS24585, BD23_RS22235, WP_001295158.1, BD23_RS08095, BD23_RS22375, WP_000224877.1, WP_000084573.1, BD23_RS24795, BD23_RS10915, BD23_RS22205, WP_000703894.1, BD23_RS24135, BD23_RS23460, WP_001291990.1, BD23_RS23415, BD23_RS08175, BD23_RS08170, BD23_RS08165